Murein Recycling in an organism or community that the file does not name
Subsystem of SRR9274619.asm1 (Gibbons-Lab/2021_microbiome_course_data), a genome-scale metabolic model of an organism or community that the file does not name. It holds 22 reactions and 9 genes.
The model file names no subsystems; reactions are grouped by the subsystem or pathway that their identifiers have in BiGG, VMH, KEGG or MetaCyc, so a group may be only a fragment of its pathway.

- D-Alanyl-D-alanine + H2O -> 2 D-Alanine in the cytosol. D-alanine-D-alanine dipeptidase (EC 3.4.13.22), encoded by k141_19_202.
- L-alanine-L-glutamate + H2O -> L-Alanine + L-Glutamate in the cytosol. L-alanyl-gamma-L-glutamate peptidase (EC 3.4.13.18), no gene assigned.
- H2O + Two disacharide linked murein units, tripeptide crosslinked tetrapeptide (A2pm->D-ala) (middle of chain) -> Two linked disacharide tetrapeptide and tripeptide murein units (uncrosslinked, middle of chain) in the periplasm. Murein D,D-endopeptidase (murein3px4p) (periplasm), no gene assigned.
- Two linked disacharide tetrapeptide and tripeptide murein units (uncrosslinked, middle of chain) -> N-Acetyl-D-glucosamine(anhydrous)N-Acetylmuramyl-tripeptide + N-Acetyl-D-glucosamine(anhydrous)N-Acetylmuramyl-tetrapeptide in the periplasm. Murein lytic transglycosylase (murein4p3p) (periplasm), no gene assigned.
- N-Acetyl-D-glucosamine(anhydrous)N-Acetylmuramyl-tripeptide + H2O -> L-alanine-D-glutamate-meso-2,6-diaminoheptanedioate + N-Acetyl-D-glucosamine(anhydrous)N-Acetylmuramic acid in the periplasm. N-Acetyl-D-glucosamine(anhydrous)N-Acetylmuramyl-tripeptide amidase (periplasm), no gene assigned.
- L-alanine-D-glutamate-meso-2,6-diaminoheptanedioate [periplasm] + ATP [cytosol] + H2O [cytosol] -> L-alanine-D-glutamate-meso-2,6-diaminoheptanedioate [cytosol] + ADP [cytosol] + H+ [cytosol] + Phosphate [cytosol]. Tripeptide (LalaDgluMdap) transport via ABC system (periplasm), encoded by k141_20_119 or (k141_20_119 and k141_20_88 and k141_26_191) or (k141_20_119 and k141_26_191 and k141_26_193) or (k141_20_86 and k141_20_88 and k141_26_191) or (k141_26_190 and k141_26_191 and k141_26_193).
- L-alanine-D-glutamate-meso-2,6-diaminoheptanedioate + ATP + UDP-N-acetylmuramate -> ADP + H+ + Phosphate + UDP-N-acetylmuramoyl-L-alanyl-D-gamma-glutamyl-meso-2,6-diaminopimelate in the cytosol. UDP-N-acetylmuramate:L-alanyl-gamma-D-glutamyl-meso-diaminopimelate ligase, encoded by k141_20_127.
- N-Acetyl-D-glucosamine(anhydrous)N-Acetylmuramic acid [periplasm] + H+ [periplasm] -> N-Acetyl-D-glucosamine(anhydrous)N-Acetylmuramic acid [cytosol] + H+ [cytosol]. GlcNAc-anhMurNAc transport in via proton symport (periplasm), no gene assigned.
- N-Acetyl-D-glucosamine(anhydrous)N-Acetylmuramic acid + H2O -> N-Acetyl-D-glucosamine + 1,6-anhydrous-N-Acetylmuramate in the cytosol. N-Acetyl-D-glucosamine(anhydrous)N-Acetylmuramyl beta -1,4-N-acetylglucosaminidase, encoded by k141_24_19.
- N-Acetyl-D-glucosamine + ATP -> N-Acetyl-D-glucosamine 6-phosphate + ADP + H+ in the cytosol. N-acetylglucosamine kinase (EC 2.7.1.59), no gene assigned.
- 1,6-anhydrous-N-Acetylmuramate + ATP + H2O -> N-acetylmuramate 6-phosphate + ADP + H+ in the cytosol. 1,6-anhydrous-N-Acetylmuramate kinase, no gene assigned.
- N-Acetyl-D-glucosamine(anhydrous)N-Acetylmuramyl-tripeptide [periplasm] + H+ [periplasm] -> N-Acetyl-D-glucosamine(anhydrous)N-Acetylmuramyl-tripeptide [cytosol] + H+ [cytosol]. GlcNAc-anhMurNAc tripeptide transport in via proton symport (periplasm), no gene assigned.
- N-Acetyl-D-glucosamine(anhydrous)N-Acetylmuramyl-tripeptide + H2O -> N-Acetyl-D-glucosamine + 1,6-anhydrous-N-Acetylmuramyl-tripeptide in the cytosol. N-Acetyl-D-glucosamine(anhydrous)N-Acetylmuramyl-tripeptide beta -1,4-N-acetylglucosaminidase, encoded by k141_24_19.
- 1,6-anhydrous-N-Acetylmuramyl-tripeptide + H2O -> L-alanine-D-glutamate-meso-2,6-diaminoheptanedioate + 1,6-anhydrous-N-Acetylmuramate in the cytosol. Anhydrous-N-Acetylmuramyl-tripeptide amidase, no gene assigned.
- N-Acetyl-D-glucosamine(anhydrous)N-Acetylmuramyl-tetrapeptide + H2O -> L-alanine-D-glutamate-meso-2,6-diaminoheptanedioate-D-alanine + N-Acetyl-D-glucosamine(anhydrous)N-Acetylmuramic acid in the periplasm. N-Acetyl-D-glucosamine(anhydrous)N-Acetylmuramyl-tetrapeptide amidase (periplasm), no gene assigned.
- L-alanine-D-glutamate-meso-2,6-diaminoheptanedioate-D-alanine [periplasm] + ATP [cytosol] + H2O [cytosol] -> L-alanine-D-glutamate-meso-2,6-diaminoheptanedioate-D-alanine [cytosol] + ADP [cytosol] + H+ [cytosol] + Phosphate [cytosol]. Tetrapeptide (LalaDgluMdapDala) transport via ABC system (periplasm), encoded by k141_20_119 or (k141_20_119 and k141_20_88 and k141_26_191) or (k141_20_119 and k141_26_191 and k141_26_193) or (k141_20_86 and k141_20_88 and k141_26_191) or (k141_26_190 and k141_26_191 and k141_26_193).
- L-alanine-D-glutamate-meso-2,6-diaminoheptanedioate-D-alanine + ATP + UDP-N-acetylmuramate -> ADP + H+ + Phosphate + UDP-N-acetylmuramoyl-L-alanyl-D-gamma-glutamyl-meso-2,6-diaminopimelate-D-alanine in the cytosol. UDP-N-acetylmuramate:L-alanyl-gamma-D-glutamyl-meso-diaminopimelate-D-alanine ligase, encoded by k141_20_127.
- H2O + UDP-N-acetylmuramoyl-L-alanyl-D-gamma-glutamyl-meso-2,6-diaminopimelate-D-alanine -> D-Alanine + UDP-N-acetylmuramoyl-L-alanyl-D-gamma-glutamyl-meso-2,6-diaminopimelate in the cytosol. UDP-N-acetylmuramoyl-L-alanyl-D-gamma-glutamyl-meso-2,6-diaminopimelate-D-alanine L,D-carboxypeptidase, no gene assigned.
- N-Acetyl-D-glucosamine(anhydrous)N-Acetylmuramyl-tetrapeptide [periplasm] + H+ [periplasm] -> N-Acetyl-D-glucosamine(anhydrous)N-Acetylmuramyl-tetrapeptide [cytosol] + H+ [cytosol]. GlcNAc-anhMurNAc tetrapeptide transport in via proton symport (periplasm), no gene assigned.
- N-Acetyl-D-glucosamine(anhydrous)N-Acetylmuramyl-tetrapeptide + H2O -> N-Acetyl-D-glucosamine + 1,6-anhydrous-N-Acetylmuramyl-tetrapeptide in the cytosol. N-Acetyl-D-glucosamine(anhydrous)N-Acetylmuramyl-tetrapeptide beta -1,4-N-acetylglucosaminidase, encoded by k141_24_19.
- 1,6-anhydrous-N-Acetylmuramyl-tetrapeptide + H2O -> L-alanine-D-glutamate-meso-2,6-diaminoheptanedioate-D-alanine + 1,6-anhydrous-N-Acetylmuramate in the cytosol. Anhydrous-N-Acetylmuramyl-tetrapeptide amidase, no gene assigned.
- H2O + Two disacharide linked murein units, pentapeptide corsslinked tripeptide (A2pm->A2pm) (middle of chain) -> Two linked disacharide pentapeptide and tripeptide murein units (uncrosslinked, middle of chain) in the periplasm. Murein L,D-endopeptidase (murein5px3p) (periplasm), no gene assigned.

Genes: k141_20_119, k141_20_88, k141_26_191, k141_26_193, k141_20_86, k141_26_190, k141_24_19, k141_19_202, k141_20_127